One carbon pool by folate in Methanoculleus marisnigri (strain ATCC 35101 / DSM 1498 / JR1)
Subsystem of Path2Models BMID000000141782, a genome-scale metabolic model of Methanoculleus marisnigri (strain ATCC 35101 / DSM 1498 / JR1). It holds 17 reactions and 12 genes.
The model assigns no subsystems; reactions are grouped by the KEGG pathway of their KEGG reaction, so a group may be only a fragment of its pathway. Arrows are two-way because the pipeline did not curate directions.

1. 5,10-Methylenetetrahydrofolate:dUMP C-methyltransferase (MNXR5095_i), EC 2.1.1.45
   (6R)-5,10-methylenetetrahydrofolate + dUMP <-> dTMP + dihydrofolate(2-)  (intracellular)
   Genes: MEMAR_RS02685 [Memar_0549] or MetaCyc_GH7L_561_MONOMER

2. 5,10-Methylenetetrahydrofolate:glycine hydroxymethyltransferase (MNXR2619_i), EC 2.1.2.1
   (6R)-5,10-methylenetetrahydrofolate + H2O + glycine <-> L-serine + (6S)-5,6,7,8-tetrahydrofolate  (intracellular)
   Genes: glyA [Memar_1833] or MetaCyc_GH7L_1877_MONOMER

3. 10-Formyltetrahydrofolate:5'-phosphoribosylglycinamide formyltransferase (MNXR2551_i), EC 2.1.2.2
   H(+) + N(2)-formyl-N(1)-(5-phospho-D-ribosyl)glycinamide(2-) + (6S)-5,6,7,8-tetrahydrofolate <-> 10-formyltetrahydrofolate(2-) + N(1)-(5-phospho-D-ribosyl)glycinamide(1-)  (intracellular)
   Genes: purN [Memar_1976] or purH [Memar_1063] or MetaCyc_GH7L_2021_MONOMER

4. 10-Formyltetrahydrofolate:5'-phosphoribosyl-5-amino-4-imidazolecarboxamide formyltransferase (MNXR588_i), EC 2.1.2.3
   10-formyltetrahydrofolate(2-) + 5-amino-1-(5-phospho-D-ribosyl)imidazole-4-carboxamide(2-) <-> 5-formamido-1-(5-phospho-D-ribosyl)imidazole-4-carboxamide(2-) + (6S)-5,6,7,8-tetrahydrofolate  (intracellular)
   Genes: purH [Memar_1063] or purN [Memar_1976] or MetaCyc_GH7L_1082_MONOMER

5. R04326 (MNXR15637_i), EC 2.1.2.2
   H2O + N(1)-(5-phospho-D-ribosyl)glycinamide(1-) + (6R)-5,10-methenyltetrahydrofolate <-> 2 H(+) + N(2)-formyl-N(1)-(5-phospho-D-ribosyl)glycinamide(2-) + (6S)-5,6,7,8-tetrahydrofolate  (intracellular)
   Genes: purN [Memar_1976]

6. 5-Methyltetrahydrofolate:L-homocysteine S-methyltransferase (MNXR3495_i), EC 2.1.1.13, 2.1.1.14
   L-methionine zwitterion + (6S)-5,6,7,8-tetrahydrofolate <-> homocysteine zwitterion + 5-methyltetrahydrofolate(2-)  (intracellular)
   Genes: MEMAR_RS10625 [Memar_2152]

7. Trimethylsulfonium:tetrahydrofolate N-methyltransferase (MNXR15078_i), EC 2.1.1.19
   H(+) + 5-methyltetrahydrofolate(2-) + dimethyl sulfide <-> trimethylsulfonium + (6S)-5,6,7,8-tetrahydrofolate  (intracellular)

8. 5,10-Methylenetetrahydrofolate:D-alanine 2-hydroxymethyltransferase (MNXR14750_i), EC 2.1.2.7
   D-alanine zwitterion + (6R)-5,10-methylenetetrahydrofolate + H2O <-> 2-methylserine zwitterion + (6S)-5,6,7,8-tetrahydrofolate  (intracellular)
   Genes: glyA [Memar_1833]

9. S-aminomethyldihydrolipoylprotein:(6S)-tetrahydrofolate aminomethyltransferase (ammonia-forming) (MNXR55550_i), EC 2.1.2.10
   NH4(+) + dihydrolipoylprotein + (6R)-5,10-methylenetetrahydrofolate <-> (6S)-5,6,7,8-tetrahydrofolate + S(8)-aminomethyldihydrolipoylprotein  (intracellular)
   Genes: glyA [Memar_1833]

10. Formate:tetrahydrofolate ligase (ADP-forming) (MNXR2319_i), EC 3.5.4.9, 6.3.4.3
   ATP + formate + (6S)-5,6,7,8-tetrahydrofolate <-> 10-formyltetrahydrofolate(2-) + ADP + phosphate  (intracellular)
   Genes: purH [Memar_1063] or purN [Memar_1976] or MetaCyc_GH7L_1878_MONOMER

11. 5,10-Methenyltetrahydrofolate 5-hydrolase (decyclizing) (MNXR3641_i), EC 3.5.4.9, 6.3.4.3
   H2O + (6R)-5,10-methenyltetrahydrofolate <-> H(+) + 10-formyltetrahydrofolate(2-)  (intracellular)
   Genes: folD [Memar_1834] or MetaCyc_GH7L_1878_MONOMER

12. 10-Formyltetrahydrofolate amidohydrolase (MNXR2317_i), EC 3.5.1.10
   H2O + 10-formyltetrahydrofolate(2-) <-> H(+) + formate + (6S)-5,6,7,8-tetrahydrofolate  (intracellular)

13. 5-methyltetrahydrofolate:NAD+ oxidoreductase (MNXR3644_i), EC 1.5.1.20
   H(+) + NADH(2-) + (6R)-5,10-methylenetetrahydrofolate <-> 5-methyltetrahydrofolate(2-) + NAD(+)  (intracellular)

14. 5-methyltetrahydrofolate:ferredoxin oxidoreductase (MNXR8683_i), EC 1.5.7.1
   2 H(+) + 2 reduced ferredoxin + (6R)-5,10-methylenetetrahydrofolate <-> 2 oxidized ferredoxin + 5-methyltetrahydrofolate(2-)  (intracellular)

15. 5,10-methylenetetrahydrofolate:NAD+ oxidoreductase (MNXR3643_i), EC 1.5.1.15, 1.5.1.5
   (6R)-5,10-methylenetetrahydrofolate + NAD(+) <-> NADH(2-) + (6R)-5,10-methenyltetrahydrofolate  (intracellular)
   Genes: folD [Memar_1834] or MetaCyc_GH7L_1878_MONOMER

16. 5,10-methylenetetrahydrofolate:NADP+ oxidoreductase (MNXR3642_i), EC 1.5.1.5
   (6R)-5,10-methylenetetrahydrofolate + NADP(+) <-> (6R)-5,10-methenyltetrahydrofolate + NADPH  (intracellular)
   Genes: folD [Memar_1834] or MetaCyc_GH7L_1878_MONOMER

17. 5-Formyltetrahydrofolate cyclo-ligase (ADP-forming) (MNXR55443_i), EC 6.3.3.2
   H(+) + ATP + 5-Formyltetrahydrofolate <-> H(+) + (6R)-5,10-methenyltetrahydrofolate + ADP + phosphate  (intracellular)
   Genes: MEMAR_RS07640 [Memar_1560]